A KEGG organism pathway
Organism: Haloquadratum walsbyi DSM 16790 (Prokaryotes > Archaea > Methanobacteriota > Haloquadratum)
Genes are placed on KEGG's reference pathway by orthology. The organism may not use every step.

Genes:
  pan2 (HQ_1544A): proteasome-activating nucleotidase [K03420]
  pan1 (HQ_3115A): proteasome-activating nucleotidase [K03420]
  psmA1 (HQ_1516A): proteasome alpha subunit [K03432; EC 3.4.25.1]
  psmA2 (HQ_2454A): proteasome alpha subunit [K03432; EC 3.4.25.1]
  psmB (HQ_2661A): proteasome beta subunit [K03433; EC 3.4.25.1]

This pathway is Proteasome - Haloquadratum walsbyi DSM 16790.
KEGG pathway hwa03050
Class: Genetic Information Processing > Folding, sorting and degradation

The proteasome is a protein-destroying apparatus involved in many essential cellular functions, such as regulation of cell cycle, cell differentiation, signal transduction pathways, antigen processing for appropriate immune responses, stress signaling, inflammatory responses, and apoptosis. It is capable of degrading a variety of cellular proteins in a rapid and timely fashion and most substrate proteins are modified by ubiquitin before their degradation by the proteasome. The proteasome is a large protein complex consisting of a proteolytic core called the 20S particle and ancillary factors that regulate its activity in various ways. The most common form is the 26S proteasome containing one 20S core particle and two 19S regulatory particles that enable the proteasome to degrade ubiquitinated proteins by an ATP-dependent mechanism. Another form is the immunoproteasome containing two 11S regulatory particles, PA28 alpha and PA28 beta, which are induced by interferon gamma under the conditions of intensified immune response. Other regulatory particles include PA28 gamma and PA200. Although PA28 gamma also belongs to a family of activators of the 20S proteasome, it is localized within the nucleus and forms a homoheptamer. PA28 gamma has been implicated in the regulation of cell cycle progression and apoptosis. PA200 has been identified as a large nuclear protein that stimulates proteasomal hydrolysis of peptides.
